Pathway: Sulfur relay system - Hymenobacter sp. APR13
KEGG pathway hym04122
Organism: Hymenobacter sp. APR13 (Prokaryotes > Bacteria > Bacteroidota > Hymenobacter)
Derived from the reference map by orthology, which does not show that the pathway is active here.
Class: Genetic Information Processing > Folding, sorting and degradation

Interactions and regulation (reference wiring, genes placed by orthology):
* N008_06100 [iscS]/N008_15190 [iscS] activates N008_09220 [moeZR].
* N008_09180 [MOCS2B] binds N008_09185 [MOCS2A].

Genes:
* N008_06100: hypothetical protein [K04487; EC 2.8.1.7]
* N008_15190: cysteine desulfurase [K04487; EC 2.8.1.7]
* N008_18160: thiouridylase [K00566; EC 2.8.1.13]
* N008_09185: hypothetical protein [K21232]
* N008_09180: hypothetical protein [K03635; EC 2.8.1.12]
* N008_09190: hypothetical protein [K03639; EC 4.1.99.22]
* N008_09220: hypothetical protein [K21147; EC 2.7.7.80, 2.7.7.-, 2.8.1.11, 2.8.1.-]
* N008_09170: hypothetical protein [K03637; EC 4.6.1.17]
